Path2Models BMID000000140775: One carbon pool by folate
Organism: Clostridium difficile (strain CD196)
26 reactions and 25 genes.
The model assigns no subsystems; reactions are grouped by the KEGG pathway of their KEGG reaction, so a group may be only a fragment of its pathway. Arrows are two-way because the pipeline did not curate directions.

1. 5,10-Methylenetetrahydrofolate:dUMP C-methyltransferase (MNXR5095_i), EC 2.1.1.45
   (6R)-5,10-methylenetetrahydrofolate + dUMP <-> dTMP + dihydrofolate(2-)  (intracellular)
   Genes: CD196_0055 or MetaCyc_GJED_105_MONOMER

2. 5,6,7,8-tetrahydrofolate:NAD+ oxidoreductase (MNXR14705_i), EC 1.5.1.3
   H(+) + NADH(2-) + dihydrofolate(2-) <-> (6S)-5,6,7,8-tetrahydrofolate + NAD(+)  (intracellular)
   Genes: CD196_0056

3. dihydrofolate:NAD+ oxidoreductase (MNXR14999_i), EC 1.5.1.3
   H(+) + NADH(2-) + folate <-> dihydrofolate(2-) + NAD(+)  (intracellular)
   Genes: CD196_0056

4. 5,6,7,8-tetrahydrofolate:NADP+ oxidoreductase (MNXR1561_i), EC 1.5.1.3
   H(+) + dihydrofolate(2-) + NADPH <-> NADP(+) + (6S)-5,6,7,8-tetrahydrofolate  (intracellular)
   Genes: CD196_0056 or MetaCyc_GJED_106_MONOMER

5. dihydrofolate:NADP+ oxidoreductase (MNXR2269_i), EC 1.5.1.3
   H(+) + NADPH + folate <-> dihydrofolate(2-) + NADP(+)  (intracellular)
   Genes: CD196_0056

6. 5,10-methylenetetrahydrofolate:NADP+ oxidoreductase (MNXR3642_i), EC 1.5.1.5
   (6R)-5,10-methylenetetrahydrofolate + NADP(+) <-> (6R)-5,10-methenyltetrahydrofolate + NADPH  (intracellular)
   Genes: CD196_0665 or MetaCyc_GJED_749_MONOMER

7. R04326 (MNXR15637_i), EC 2.1.2.2
   H2O + N(1)-(5-phospho-D-ribosyl)glycinamide(1-) + (6R)-5,10-methenyltetrahydrofolate <-> 2 H(+) + N(2)-formyl-N(1)-(5-phospho-D-ribosyl)glycinamide(2-) + (6S)-5,6,7,8-tetrahydrofolate  (intracellular)
   Genes: CD196_0232

8. 10-Formyltetrahydrofolate:5'-phosphoribosylglycinamide formyltransferase (MNXR2551_i), EC 2.1.2.2
   H(+) + N(2)-formyl-N(1)-(5-phospho-D-ribosyl)glycinamide(2-) + (6S)-5,6,7,8-tetrahydrofolate <-> 10-formyltetrahydrofolate(2-) + N(1)-(5-phospho-D-ribosyl)glycinamide(1-)  (intracellular)
   Genes: CD196_0232 or CD196_0233 or CD196_0663 or CD196_0790 or MetaCyc_GJED_318_MONOMER

9. 10-Formyltetrahydrofolate:5'-phosphoribosyl-5-amino-4-imidazolecarboxamide formyltransferase (MNXR588_i), EC 2.1.2.3
   10-formyltetrahydrofolate(2-) + 5-amino-1-(5-phospho-D-ribosyl)imidazole-4-carboxamide(2-) <-> 5-formamido-1-(5-phospho-D-ribosyl)imidazole-4-carboxamide(2-) + (6S)-5,6,7,8-tetrahydrofolate  (intracellular)
   Genes: CD196_0233 or CD196_0790 or CD196_0232 or CD196_0663 or MetaCyc_GJED_319_MONOMER or MetaCyc_GJED_874_MONOMER

10. 5,10-Methylenetetrahydrofolate:glycine hydroxymethyltransferase (MNXR2619_i), EC 2.1.2.1
   (6R)-5,10-methylenetetrahydrofolate + H2O + glycine <-> L-serine + (6S)-5,6,7,8-tetrahydrofolate  (intracellular)
   Genes: CD196_2568 or CD196_2678 or MetaCyc_GJED_2658_MONOMER or MetaCyc_GJED_2768_MONOMER

11. 5-Methyltetrahydrofolate:L-homocysteine S-methyltransferase (MNXR3495_i), EC 2.1.1.13, 2.1.1.14
   L-methionine zwitterion + (6S)-5,6,7,8-tetrahydrofolate <-> homocysteine zwitterion + 5-methyltetrahydrofolate(2-)  (intracellular)
   Genes: CD196_3388 or MetaCyc_GJED_3485_MONOMER

12. 5-methyltetrahydrofolate:NAD+ oxidoreductase (MNXR3644_i), EC 1.5.1.20
   H(+) + NADH(2-) + (6R)-5,10-methylenetetrahydrofolate <-> 5-methyltetrahydrofolate(2-) + NAD(+)  (intracellular)
   Genes: MetaCyc_GJED_751_MONOMER

13. 5-methyltetrahydrofolate:ferredoxin oxidoreductase (MNXR8683_i), EC 1.5.7.1
   2 H(+) + 2 reduced ferredoxin + (6R)-5,10-methylenetetrahydrofolate <-> 2 oxidized ferredoxin + 5-methyltetrahydrofolate(2-)  (intracellular)
   Genes: MetaCyc_GJED_751_MONOMER

14. Trimethylsulfonium:tetrahydrofolate N-methyltransferase (MNXR15078_i), EC 2.1.1.19
   H(+) + 5-methyltetrahydrofolate(2-) + dimethyl sulfide <-> trimethylsulfonium + (6S)-5,6,7,8-tetrahydrofolate  (intracellular)

15. 10-Formyltetrahydrofolate:L-methionyl-tRNA N-formyltransferase (MNXR55425_i), EC 2.1.2.9
   (6S)-5,6,7,8-tetrahydrofolate + N-formylmethionyl-tRNA(fMet) <-> 10-formyltetrahydrofolate(2-) + Met-tRNA(Met)  (intracellular)
   Genes: CD196_2423

16. 5,10-Methenyltetrahydrofolate 5-hydrolase (decyclizing) (MNXR3641_i), EC 3.5.4.9, 6.3.4.3
   H2O + (6R)-5,10-methenyltetrahydrofolate <-> H(+) + 10-formyltetrahydrofolate(2-)  (intracellular)
   Genes: CD196_0665 or MetaCyc_GJED_748_MONOMER

17. Formate:tetrahydrofolate ligase (ADP-forming) (MNXR2319_i), EC 3.5.4.9, 6.3.4.3
   ATP + formate + (6S)-5,6,7,8-tetrahydrofolate <-> 10-formyltetrahydrofolate(2-) + ADP + phosphate  (intracellular)
   Genes: CD196_0663 or CD196_0232 or CD196_0233 or CD196_0790 or MetaCyc_GJED_747_MONOMER

18. 10-Formyltetrahydrofolate amidohydrolase (MNXR2317_i), EC 3.5.1.10
   H2O + 10-formyltetrahydrofolate(2-) <-> H(+) + formate + (6S)-5,6,7,8-tetrahydrofolate  (intracellular)

19. 5,6,7,8-tetrahydrofolate:NAD+ oxidoreductase (MNXR14706_i), EC 1.5.1.3
   2 H(+) + 2 NADH(2-) + folate <-> (6S)-5,6,7,8-tetrahydrofolate + 2 NAD(+)  (intracellular)
   Genes: CD196_0056

20. 5,10-methylenetetrahydrofolate:NAD+ oxidoreductase (MNXR3643_i), EC 1.5.1.15, 1.5.1.5
   (6R)-5,10-methylenetetrahydrofolate + NAD(+) <-> NADH(2-) + (6R)-5,10-methenyltetrahydrofolate  (intracellular)
   Genes: CD196_0665 or MetaCyc_GJED_749_MONOMER

21. 5-Formyltetrahydrofolate cyclo-ligase (ADP-forming) (MNXR55443_i), EC 6.3.3.2
   H(+) + ATP + 5-Formyltetrahydrofolate <-> H(+) + (6R)-5,10-methenyltetrahydrofolate + ADP + phosphate  (intracellular)
   Genes: CD196_3246

22. 5-Formiminotetrahydrofolate ammonia-lyase (cyclizing) (MNXR2315_i), EC 4.3.1.4
   2 H(+) + 5-formimidoyltetrahydrofolate(2-) <-> NH4(+) + (6R)-5,10-methenyltetrahydrofolate  (intracellular)
   Genes: MetaCyc_GJED_748_MONOMER

23. S-aminomethyldihydrolipoylprotein:(6S)-tetrahydrofolate aminomethyltransferase (ammonia-forming) (MNXR55550_i), EC 2.1.2.10
   NH4(+) + dihydrolipoylprotein + (6R)-5,10-methylenetetrahydrofolate <-> (6S)-5,6,7,8-tetrahydrofolate + S(8)-aminomethyldihydrolipoylprotein  (intracellular)
   Genes: CD196_2568 or CD196_2678

24. 5,6,7,8-tetrahydrofolate:NADP+ oxidoreductase (MNXR14707_i), EC 1.5.1.3
   2 H(+) + 2 NADPH + folate <-> 2 NADP(+) + (6S)-5,6,7,8-tetrahydrofolate  (intracellular)
   Genes: CD196_0056

25. 5,10-Methylenetetrahydrofolate:D-alanine 2-hydroxymethyltransferase (MNXR14750_i), EC 2.1.2.7
   D-alanine zwitterion + (6R)-5,10-methylenetetrahydrofolate + H2O <-> 2-methylserine zwitterion + (6S)-5,6,7,8-tetrahydrofolate  (intracellular)
   Genes: CD196_2568 or CD196_2678

26. 5-Formiminotetrahydrofolate:glycine N-formiminotransferase (MNXR6198_i), EC 2.1.2.4
   glycine + 5-formimidoyltetrahydrofolate(2-) <-> N-formimidoylglycine zwitterion + (6S)-5,6,7,8-tetrahydrofolate  (intracellular)
   Genes: MetaCyc_GJED_2643_MONOMER

Genes: CD196_0232, CD196_0233, CD196_0663, CD196_0790, MetaCyc_GJED_318_MONOMER, MetaCyc_GJED_319_MONOMER, MetaCyc_GJED_874_MONOMER, CD196_0055, MetaCyc_GJED_105_MONOMER, CD196_2568, CD196_2678, MetaCyc_GJED_2658_MONOMER, MetaCyc_GJED_2768_MONOMER, CD196_3388, MetaCyc_GJED_3485_MONOMER, CD196_0056, MetaCyc_GJED_106_MONOMER, CD196_0665, MetaCyc_GJED_748_MONOMER, MetaCyc_GJED_749_MONOMER, CD196_3246, CD196_2423, MetaCyc_GJED_747_MONOMER, MetaCyc_GJED_751_MONOMER, MetaCyc_GJED_2643_MONOMER